blankName (MetNetComp/sbml2escher): Transport reactions (part 19 of 19)
Organism: Homo sapiens
4157 reactions and 563 genes.

- stearoylcarnitine [extracellular] ⇌ stearoylcarnitine [cytosol]. Transport of O-Octadecanoyl-R-Carnitine, no gene assigned.
- Na+ [cytosol] + palmitoleoyl-carnitine [cytosol] → Na+ [extracellular] + palmitoleoyl-carnitine [extracellular]. Transport of Palmitoleoyl-Carnitine, encoded by SLC22A5.
- palmitoleoyl-carnitine [extracellular] ⇌ palmitoleoyl-carnitine [cytosol]. Transport of Palmitoleoyl-Carnitine, no gene assigned.
- Na+ [cytosol] + tetradecenoylcarnitine(5) [cytosol] ⇌ Na+ [extracellular] + tetradecenoylcarnitine(5) [extracellular]. Transport of Tetradecanoyl Carnitine, Sodium Symport (EC 3.1.1.4), no gene assigned.
- tetradecenoylcarnitine(5) [extracellular] ⇌ tetradecenoylcarnitine(5) [cytosol]. Transport of Tetradecanoyl Carnitine, no gene assigned. PMID 19720082.
- 12(S)-HPETE [cytosol] + ATP [cytosol] + H2O [cytosol] → 12(S)-HPETE [extracellular] + ADP [cytosol] + H+ [cytosol] + Pi [cytosol]. Transport of 12-Hydroperoxyeicosa-5, 8, 10, 14-Tetraenoate, by FATP (EC 3.1.1.4), no gene assigned. PMID 9831619, 5555776, 23104810.
- 12(S)-HPETE [extracellular] → 12(S)-HPETE [cytosol]. Transport of 12-Hydroperoxyeicosa-5, 8, 10, 14-Tetraenoate, by Diffusion, no gene assigned. PMID 17494091, 17164132, 8593700.
- 15(S)-HPETE [cytosol] + ATP [cytosol] + H2O [cytosol] → ADP [cytosol] + H+ [cytosol] + Pi [cytosol] + 15(S)-HPETE [extracellular]. Transport of 15(S)-HPETE, Active Transport (EC 3.1.1.4), no gene assigned. PMID 23104810.
- 15(S)-HPETE [extracellular] → 15(S)-HPETE [cytosol]. Transport of 15(S)-HPETE, Diffusion, no gene assigned. PMID 17494091, 17164132, 8593700.
- 5-aminolevulinate [cytosol] + 2 H+ [cytosol] ⇌ 2 H+ [extracellular] + 5-aminolevulinate [extracellular]. Transport of 5-Amino-4-Oxopentanoate, Proton Symport (EC 3.1.1.4), encoded by SLC15A1. PMID 19789362.
- H+ [extracellular] + 5-aminolevulinate [extracellular] → 5-aminolevulinate [cytosol] + H+ [cytosol]. 5-Aminolevulinate Transport in via Proton Symport, encoded by SLC15A1 or SLC36A1. PMID 19789362.
- 11,12-EET [cytosol] + ATP [cytosol] + H2O [cytosol] → ADP [cytosol] + H+ [cytosol] + Pi [cytosol] + 11,12-EET [extracellular]. Transport of 11, 12-EET, FATP, no gene assigned. PMID 23104810.
- 11,12-EET [extracellular] → 11,12-EET [cytosol]. Transport of 11, 12-EET, Diffusion, no gene assigned. PMID 17494091, 17164132, 8593700.
- 14,15-EET [cytosol] + ATP [cytosol] + H2O [cytosol] → ADP [cytosol] + H+ [cytosol] + Pi [cytosol] + 14,15-EET [extracellular]. Transport of 14, 15-EET, Active Transport, no gene assigned. PMID 9831619, 5555776, 23104810.
- 14,15-EET [extracellular] → 14,15-EET [cytosol]. Transport of 14, 15-EET, Diffusion, no gene assigned. PMID 17494091, 17164132, 8593700.
- 12(S)-HHT [cytosol] + ATP [cytosol] + H2O [cytosol] → ADP [cytosol] + H+ [cytosol] + Pi [cytosol] + 12(S)-HHT [extracellular]. Transport of 12S-HHT, FATP, no gene assigned. PMID 24653705, 9831619, 5555776, 23104810.
- 12(S)-HHT [extracellular] → 12(S)-HHT [cytosol]. Transport of 12S-HHT by Diffusion, no gene assigned. PMID 17494091, 17164132, 8593700.
- 15(S)-HETrE [cytosol] + ATP [cytosol] + H2O [cytosol] → ADP [cytosol] + H+ [cytosol] + Pi [cytosol] + 15(S)-HETrE [extracellular]. Transport of 15-Hydroxy- (8Z, 11Z, 13E)-Eicosatrienoate, Active Transport, no gene assigned. PMID 24653705, 9831619, 5555776, 23104810.
- ATP [cytosol] + H2O [cytosol] + 15(S)-HETrE [extracellular] → 15(S)-HETrE [cytosol] + ADP [cytosol] + H+ [cytosol] + Pi [cytosol]. Transport of 15-Hydroxy- (8Z, 11Z, 13E)-Eicosatrienoate, Active, encoded by SLC27A5 or SLC27A6 or SLC27A1 or SLC27A2 or SLC27A3 or SLC27A4. PMID 16868315, 17901542, 16357361, 17495600.
- 15(S)-HEPE [cytosol] + ATP [cytosol] + H2O [cytosol] → ADP [cytosol] + H+ [cytosol] + Pi [cytosol] + 15(S)-HEPE [extracellular]. Transport of 15(S)-HEPE, Active Transport, no gene assigned. PMID 24653705, 9831619, 5555776, 23104810.
- 15(S)-HEPE [extracellular] → 15(S)-HEPE [cytosol]. Transport of 15(S)-HEPE, Diffusion, no gene assigned. PMID 17494091, 17164132, 8593700.
- 14,15-DiHETE [cytosol] + ATP [cytosol] + H2O [cytosol] → ADP [cytosol] + H+ [cytosol] + Pi [cytosol] + 14,15-DiHETE [extracellular]. Transport of 14, 15-DIHETE, Active Transport, no gene assigned. PMID 24653705, 9831619, 5555776, 23104810.
- 14,15-DiHETE [extracellular] → 14,15-DiHETE [cytosol]. Transport of 14, 15-DIHETE, Diffusion, no gene assigned. PMID 17494091, 17164132, 8593700.
- ATP [cytosol] + H2O [cytosol] + thromboxane B2 [cytosol] → ADP [cytosol] + H+ [cytosol] + Pi [cytosol] + thromboxane B2 [extracellular]. Transport of Thromboxane B2, no gene assigned. PMID 15070098.
- normetanephrine [extracellular] ⇌ normetanephrine [cytosol]. Transport of L-Normetanephrine, no gene assigned. PMID 24870542.
- 2 ATP [cytosol] + 2 H2O [cytosol] + 3 normetanephrine [cytosol] → 2 ADP [cytosol] + 2 H+ [cytosol] + 2 Pi [cytosol] + 3 normetanephrine [extracellular]. L-Normetanephrine Seceretion via Secretory Vesicle (ATP Driven), no gene assigned. PMID 21749716.
- H+ [extracellular] + N-acetylneuraminate [extracellular] → H+ [cytosol] + N-acetylneuraminate [cytosol]. N-Acetylneuraminate Proton Symport (EC 3.1.4.12), no gene assigned. PMID 21749716.
- N-acetylneuraminate [cytosol] → N-acetylneuraminate [extracellular]. N-Acetylneuraminate Export, no gene assigned. PMID 25901891.
- ATP [cytosol] + H2O [cytosol] + 1-Docosahexenoylglycerophosphocholine (Delta 4, 7, 10, 13, 16, 19), Sn1-Lpc (22:6) [cytosol] → ADP [cytosol] + H+ [cytosol] + Pi [cytosol] + 1-Docosahexenoylglycerophosphocholine (Delta 4, 7, 10, 13, 16, 19), Sn1-Lpc (22:6) [extracellular]. Transport of 1-Docosahexenoylglycerophosphocholine (Delta 4, 7, 10, 13, 16, 19), Sn1-Lpc (22:6) (EC 3.6.3.44, 3.6.3.1), encoded by ABCB4 or ATP8B1 or ATP8B2 or ABCA1 or ATP10A. PMID 9070263, 11355874, 25947375.
- 1-Docosahexenoylglycerophosphocholine (Delta 4, 7, 10, 13, 16, 19), Sn1-Lpc (22:6) [extracellular] → 1-Docosahexenoylglycerophosphocholine (Delta 4, 7, 10, 13, 16, 19), Sn1-Lpc (22:6) [cytosol]. Transport of 1-Docosahexenoylglycerophosphocholine (Delta 4, 7, 10, 13, 16, 19), Sn1-Lpc (22:6), Vescicular (EC 3.6.3.44, 3.6.3.1), no gene assigned. PMID 10856719.
- ATP [cytosol] + H2O [cytosol] + 2-Linoleoylglycerophosphocholine [cytosol] → ADP [cytosol] + H+ [cytosol] + Pi [cytosol] + 2-Linoleoylglycerophosphocholine [extracellular]. Transport of 2-Linoleoylglycerophosphocholine (EC 3.6.3.44, 3.6.3.1), encoded by ABCB4 or ATP8B1 or ATP8B2 or ABCA1 or ATP10A. PMID 9070263, 11355874, 25947375.
- 2-Linoleoylglycerophosphocholine [extracellular] → 2-Linoleoylglycerophosphocholine [cytosol]. Transport of 2-Linoleoylglycerophosphocholine, Vescicular, no gene assigned. PMID 10856719.
- ATP [cytosol] + H2O [cytosol] + 2-Oleoylglycerophosphocholine [cytosol] → ADP [cytosol] + H+ [cytosol] + Pi [cytosol] + 2-Oleoylglycerophosphocholine [extracellular]. Transport of 2-Oleoylglycerophosphocholine (EC 3.6.3.44, 3.6.3.1), encoded by ABCB4 or ATP8B1 or ATP8B2 or ABCA1 or ATP10A. PMID 9070263, 11355874, 25947375.
- 2-Oleoylglycerophosphocholine [extracellular] → 2-Oleoylglycerophosphocholine [cytosol]. Transport of 2-Oleoylglycerophosphocholine, Vescicular, no gene assigned. PMID 10856719.
- ATP [cytosol] + H2O [cytosol] + 2-Stearoylglycerophosphocholine [cytosol] → ADP [cytosol] + H+ [cytosol] + Pi [cytosol] + 2-Stearoylglycerophosphocholine [extracellular]. Transport of 2-Stearoylglycerophosphocholine (EC 3.6.3.44, 3.6.3.1), encoded by ABCB4 or ATP8B1 or ATP8B2 or ABCA1 or ATP10A. PMID 9070263, 11355874, 25947375.
- 2-Stearoylglycerophosphocholine [extracellular] → 2-Stearoylglycerophosphocholine [cytosol]. Transport of 2-Stearoylglycerophosphocholine, Vescicular, no gene assigned. PMID 10856719.
- ATP [cytosol] + H2O [cytosol] + 1-Arachidonoyl-Glycero-3-Phosphocholine [cytosol] → ADP [cytosol] + H+ [cytosol] + Pi [cytosol] + 1-Arachidonoyl-Glycero-3-Phosphocholine [extracellular]. Transport of 1-Arachidonoyl-Glycero-3-Phosphocholine (EC 3.6.3.44, 3.6.3.1), encoded by ABCB4 or ATP8B1 or ATP8B2 or ABCA1 or ATP10A. PMID 9070263, 11355874, 25947375.
- 1-Arachidonoyl-Glycero-3-Phosphocholine [extracellular] → 1-Arachidonoyl-Glycero-3-Phosphocholine [cytosol]. Transport of 1-Arachidonoyl-Glycero-3-Phosphocholine, Vescicular, no gene assigned. PMID 10856719.
- ATP [cytosol] + H2O [cytosol] + 1-Docosahexaenoylglycerophosphocholine [cytosol] → ADP [cytosol] + H+ [cytosol] + Pi [cytosol] + 1-Docosahexaenoylglycerophosphocholine [extracellular]. Transport of 1-Docosahexaenoylglycerophosphocholine (EC 3.6.3.44, 3.6.3.1), encoded by ABCB4 or ATP8B1 or ATP8B2 or ABCA1 or ATP10A. PMID 9070263, 11355874, 25947375.
- 1-Docosahexaenoylglycerophosphocholine [extracellular] → 1-Docosahexaenoylglycerophosphocholine [cytosol]. Transport of 1-Docosahexaenoylglycerophosphocholine, Vescicular, no gene assigned. PMID 10856719.
- ATP [cytosol] + H2O [cytosol] + 1-Eicosadienoylglycerophosphocholine (Delta 11,14) [cytosol] → ADP [cytosol] + H+ [cytosol] + Pi [cytosol] + 1-Eicosadienoylglycerophosphocholine (Delta 11,14) [extracellular]. Transport of 1-Eicosadienoylglycerophosphocholine (Delta 11, 14) (EC 3.6.3.44, 3.6.3.1), encoded by ABCB4 or ATP8B1 or ATP8B2 or ABCA1 or ATP10A. PMID 9070263, 11355874, 25947375.
- 1-Eicosadienoylglycerophosphocholine (Delta 11,14) [extracellular] → 1-Eicosadienoylglycerophosphocholine (Delta 11,14) [cytosol]. Transport of 1-Eicosadienoylglycerophosphocholine (Delta 11, 14), Vescicular, no gene assigned. PMID 10856719.
- ATP [cytosol] + H2O [cytosol] + 1-Eicosatrienoylglycerophosphocholine (Delta 11, 14, 17) [cytosol] → ADP [cytosol] + H+ [cytosol] + Pi [cytosol] + 1-Eicosatrienoylglycerophosphocholine (Delta 11, 14, 17) [extracellular]. Transport of 1-Eicosatrienoylglycerophosphocholine (Delta 11, 14, 17) (EC 3.6.3.44, 3.6.3.1), encoded by ABCB4 or ATP8B1 or ATP8B2 or ABCA1 or ATP10A. PMID 9070263, 11355874, 25947375.
- 1-Eicosatrienoylglycerophosphocholine (Delta 11, 14, 17) [extracellular] → 1-Eicosatrienoylglycerophosphocholine (Delta 11, 14, 17) [cytosol]. Transport of 1-Eicosatrienoylglycerophosphocholine (Delta 11, 14, 17), Vescicular, no gene assigned. PMID 10856719.
- ATP [cytosol] + H2O [cytosol] + 1-Heptadecanoylglycerophosphocholine [cytosol] → ADP [cytosol] + H+ [cytosol] + Pi [cytosol] + 1-Heptadecanoylglycerophosphocholine [extracellular]. Transport of 1-Heptadecanoylglycerophosphocholine (EC 3.6.3.44, 3.6.3.1), encoded by ABCB4 or ATP8B1 or ATP8B2 or ABCA1 or ATP10A. PMID 9070263, 11355874, 25947375.
- 1-Heptadecanoylglycerophosphocholine [extracellular] → 1-Heptadecanoylglycerophosphocholine [cytosol]. Transport of 1-Heptadecanoylglycerophosphocholine, Vescicular, no gene assigned. PMID 10856719.
- ATP [cytosol] + H2O [cytosol] + 1-Linoleoylglycerophosphocholine (Delta 9,12) [cytosol] → ADP [cytosol] + H+ [cytosol] + Pi [cytosol] + 1-Linoleoylglycerophosphocholine (Delta 9,12) [extracellular]. Transport of 1-Linoleoylglycerophosphocholine (Delta 9, 12) (EC 3.6.3.44, 3.6.3.1), encoded by ABCB4 or ATP8B1 or ATP8B2 or ABCA1 or ATP10A. PMID 9070263, 11355874, 25947375.
- 1-Linoleoylglycerophosphocholine (Delta 9,12) [extracellular] → 1-Linoleoylglycerophosphocholine (Delta 9,12) [cytosol]. Transport of 1-Linoleoylglycerophosphocholine (Delta 9, 12), Vescicular (EC 3.6.3.44, 3.6.3.1), no gene assigned. PMID 10856719.
- ATP [cytosol] + H2O [cytosol] + 1-Myristoylglycerophosphocholine [cytosol] → ADP [cytosol] + H+ [cytosol] + Pi [cytosol] + 1-Myristoylglycerophosphocholine [extracellular]. Transport of 1-Myristoylglycerophosphocholine (EC 3.6.3.44, 3.6.3.1), encoded by ABCB4 or ATP8B1 or ATP8B2 or ABCA1 or ATP10A. PMID 9070263, 11355874, 25947375.
- 1-Myristoylglycerophosphocholine [extracellular] → 1-Myristoylglycerophosphocholine [cytosol]. Transport of 1-Myristoylglycerophosphocholine, Vescicular, no gene assigned. PMID 10856719.
- ATP [cytosol] + H2O [cytosol] + 1-Pentadecanoylglycerophosphocholine, Sn1-Lpc (15:0) [cytosol] → ADP [cytosol] + H+ [cytosol] + Pi [cytosol] + 1-Pentadecanoylglycerophosphocholine, Sn1-Lpc (15:0) [extracellular]. Transport of 1-Pentadecanoylglycerophosphocholine, Sn1-Lpc (15:0) (EC 3.6.3.44, 3.6.3.1), encoded by ABCB4 or ATP8B1 or ATP8B2 or ABCA1 or ATP10A. PMID 9070263, 11355874, 25947375.
- 1-Pentadecanoylglycerophosphocholine, Sn1-Lpc (15:0) [extracellular] → 1-Pentadecanoylglycerophosphocholine, Sn1-Lpc (15:0) [cytosol]. Transport of 1-Pentadecanoylglycerophosphocholine, Sn1-Lpc (15:0), Vescicular, no gene assigned. PMID 10856719.
- ATP [cytosol] + H2O [cytosol] + 1-Octadeca-Trienoylglycerophosphocholine, Sn1-Lpc (18:3, Delta 9, 12, 15) [cytosol] → ADP [cytosol] + H+ [cytosol] + Pi [cytosol] + 1-Octadeca-Trienoylglycerophosphocholine, Sn1-Lpc (18:3, Delta 9, 12, 15) [extracellular]. Transport of 1-Octadeca-Trienoylglycerophosphocholine, Sn1-Lpc (18:3, Delta 9, 12, 15) (EC 3.6.3.44, 3.6.3.1), encoded by ABCB4 or ATP8B1 or ATP8B2 or ABCA1 or ATP10A. PMID 9070263, 11355874, 25947375.
- 1-Octadeca-Trienoylglycerophosphocholine, Sn1-Lpc (18:3, Delta 9, 12, 15) [extracellular] → 1-Octadeca-Trienoylglycerophosphocholine, Sn1-Lpc (18:3, Delta 9, 12, 15) [cytosol]. Transport of 1-Octadeca-Trienoylglycerophosphocholine, Sn1-Lpc (18:3, Delta 9, 12, 15), Vescicular, no gene assigned. PMID 10856719.
- ATP [cytosol] + H2O [cytosol] + 1-Octadeca-Trienoylglycerophosphocholine, Sn1-Lpc (18:3, Delta 6, 9, 12) [cytosol] → ADP [cytosol] + H+ [cytosol] + Pi [cytosol] + 1-Octadeca-Trienoylglycerophosphocholine, Sn1-Lpc (18:3, Delta 6, 9, 12) [extracellular]. Transport of 1-Octadeca-Trienoylglycerophosphocholine, Sn1-Lpc (18:3, Delta 6, 9, 12) (EC 3.6.3.44, 3.6.3.1), encoded by ABCB4 or ATP8B1 or ATP8B2 or ABCA1 or ATP10A. PMID 9070263, 11355874, 25947375.
- 1-Octadeca-Trienoylglycerophosphocholine, Sn1-Lpc (18:3, Delta 6, 9, 12) [extracellular] → 1-Octadeca-Trienoylglycerophosphocholine, Sn1-Lpc (18:3, Delta 6, 9, 12) [cytosol]. Transport of 1-Octadeca-Trienoylglycerophosphocholine, Sn1-Lpc (18:3, Delta 6, 9, 12), Vescicular, no gene assigned. PMID 10856719.
- ATP [cytosol] + H2O [cytosol] + 1-Nonadecanoylglycerophosphocholine, Sn1-Lpc (19:0) [cytosol] → ADP [cytosol] + H+ [cytosol] + Pi [cytosol] + 1-Nonadecanoylglycerophosphocholine, Sn1-Lpc (19:0) [extracellular]. Transport of 1-NoNADecanoylglycerophosphocholine, Sn1-Lpc (19:0) (EC 3.6.3.44, 3.6.3.1), encoded by ABCB4 or ATP8B1 or ATP8B2 or ABCA1 or ATP10A. PMID 9070263, 11355874, 25947375.
- 1-Nonadecanoylglycerophosphocholine, Sn1-Lpc (19:0) [extracellular] → 1-Nonadecanoylglycerophosphocholine, Sn1-Lpc (19:0) [cytosol]. Transport of 1-NoNADecanoylglycerophosphocholine, Sn1-Lpc (19:0), Vescicular (EC 3.6.3.44, 3.6.3.1), no gene assigned. PMID 10856719.
- ATP [cytosol] + H2O [cytosol] + 1-Eicosenoylglycerophosphocholine (Delta 11) ,Sn1-Lpc (20:1) [cytosol] → ADP [cytosol] + H+ [cytosol] + Pi [cytosol] + 1-Eicosenoylglycerophosphocholine (Delta 11) ,Sn1-Lpc (20:1) [extracellular]. Transport of 1-Eicosenoylglycerophosphocholine (Delta 11) , Sn1-Lpc (20:1) (EC 3.6.3.44, 3.6.3.1), encoded by ABCB4 or ATP8B1 or ATP8B2 or ABCA1 or ATP10A. PMID 9070263, 11355874, 25947375.
- 1-Eicosenoylglycerophosphocholine (Delta 11) ,Sn1-Lpc (20:1) [extracellular] → 1-Eicosenoylglycerophosphocholine (Delta 11) ,Sn1-Lpc (20:1) [cytosol]. Transport of 1-Eicosenoylglycerophosphocholine (Delta 11) , Sn1-Lpc (20:1), Vescicular (EC 3.6.3.44, 3.6.3.1), no gene assigned. PMID 10856719.
- ATP [cytosol] + H2O [cytosol] + 1-Dihomo-Linolenoylglycerophosphocholine (20:3, Delta 8, 11, 14), Lysopc A C20:3 [cytosol] → ADP [cytosol] + H+ [cytosol] + Pi [cytosol] + 1-Dihomo-Linolenoylglycerophosphocholine (20:3, Delta 8, 11, 14), Lysopc A C20:3 [extracellular]. Transport of 1-Dihomo-Linolenoylglycerophosphocholine (20:3, Delta 8, 11, 14), Lysopc A C20:3 (EC 3.6.3.44, 3.6.3.1), encoded by ABCB4 or ATP8B1 or ATP8B2 or ABCA1 or ATP10A. PMID 9070263, 11355874, 25947375.
- 1-Dihomo-Linolenoylglycerophosphocholine (20:3, Delta 8, 11, 14), Lysopc A C20:3 [extracellular] → 1-Dihomo-Linolenoylglycerophosphocholine (20:3, Delta 8, 11, 14), Lysopc A C20:3 [cytosol]. Transport of 1-Dihomo-Linolenoylglycerophosphocholine (20:3, Delta 8, 11, 14), Lysopc A C20:3, Vescicular (EC 3.6.3.44, 3.6.3.1), no gene assigned. PMID 10856719.
- ATP [cytosol] + H2O [cytosol] + 1-Eicosatetraenoylglycerophosphocholine (Delta 8, 11, 14, 17), Sn1-Lpc (20:4) [cytosol] → ADP [cytosol] + H+ [cytosol] + Pi [cytosol] + 1-Eicosatetraenoylglycerophosphocholine (Delta 8, 11, 14, 17), Sn1-Lpc (20:4) [extracellular]. Transport of 1-Eicosatetraenoylglycerophosphocholine (Delta 8, 11, 14, 17), Sn1-Lpc (20:4) (EC 3.6.3.44, 3.6.3.1), encoded by ABCB4 or ATP8B1 or ATP8B2 or ABCA1 or ATP10A. PMID 9070263, 11355874, 25947375.
- 1-Eicosatetraenoylglycerophosphocholine (Delta 8, 11, 14, 17), Sn1-Lpc (20:4) [extracellular] → 1-Eicosatetraenoylglycerophosphocholine (Delta 8, 11, 14, 17), Sn1-Lpc (20:4) [cytosol]. Transport of 1-Eicosatetraenoylglycerophosphocholine (Delta 8, 11, 14, 17), Sn1-Lpc (20:4), Vescicular (EC 3.6.3.44, 3.6.3.1), no gene assigned. PMID 10856719.
- ATP [cytosol] + H2O [cytosol] + 1-Eicosapentenoylglycerophosphocholine (Delta 5, 8, 11, 14, 17), Sn1-Lpc (20:5) [cytosol] → ADP [cytosol] + H+ [cytosol] + Pi [cytosol] + 1-Eicosapentenoylglycerophosphocholine (Delta 5, 8, 11, 14, 17), Sn1-Lpc (20:5) [extracellular]. Transport of 1-Eicosapentenoylglycerophosphocholine (Delta 5, 8, 11, 14, 17), Sn1-Lpc (20:5) (EC 3.6.3.44, 3.6.3.1), encoded by ABCB4 or ATP8B1 or ATP8B2 or ABCA1 or ATP10A. PMID 9070263, 11355874, 25947375.
- 1-Eicosapentenoylglycerophosphocholine (Delta 5, 8, 11, 14, 17), Sn1-Lpc (20:5) [extracellular] → 1-Eicosapentenoylglycerophosphocholine (Delta 5, 8, 11, 14, 17), Sn1-Lpc (20:5) [cytosol]. Transport of 1-Eicosapentenoylglycerophosphocholine (Delta 5, 8, 11, 14, 17), Sn1-Lpc (20:5), Vescicular (EC 3.6.3.44, 3.6.3.1), no gene assigned. PMID 10856719.
- ATP [cytosol] + H2O [cytosol] + 1-Docosatetraenoylglycerophosphocholine (Delta 7, 10, 13, 16), Sn1-Lpc (22:4) [cytosol] → ADP [cytosol] + H+ [cytosol] + Pi [cytosol] + 1-Docosatetraenoylglycerophosphocholine (Delta 7, 10, 13, 16), Sn1-Lpc (22:4) [extracellular]. Transport of 1-Docosatetraenoylglycerophosphocholine (Delta 7, 10, 13, 16), Sn1-Lpc (22:4) (EC 3.6.3.44, 3.6.3.1), encoded by ABCB4 or ATP8B1 or ATP8B2 or ABCA1 or ATP10A. PMID 9070263, 11355874, 25947375.
- 1-Docosatetraenoylglycerophosphocholine (Delta 7, 10, 13, 16), Sn1-Lpc (22:4) [extracellular] → 1-Docosatetraenoylglycerophosphocholine (Delta 7, 10, 13, 16), Sn1-Lpc (22:4) [cytosol]. Transport of 1-Docosatetraenoylglycerophosphocholine (Delta 7, 10, 13, 16), Sn1-Lpc (22:4), Vescicular (EC 3.6.3.44, 3.6.3.1), no gene assigned. PMID 10856719.
- ATP [cytosol] + H2O [cytosol] + 1-Docosapentenoylglycerophosphocholine (Delta 7, 10, 13, 16, 19), Sn1-Lpc (22:5)-W3 [cytosol] → ADP [cytosol] + H+ [cytosol] + Pi [cytosol] + 1-Docosapentenoylglycerophosphocholine (Delta 7, 10, 13, 16, 19), Sn1-Lpc (22:5)-W3 [extracellular]. Transport of 1-Docosapentenoylglycerophosphocholine (Delta 7, 10, 13, 16, 19), Sn1-Lpc (22:5)-W3 (EC 3.6.3.44, 3.6.3.1), encoded by ABCB4 or ATP8B1 or ATP8B2 or ABCA1 or ATP10A. PMID 9070263, 11355874, 25947375.
- 1-Docosapentenoylglycerophosphocholine (Delta 7, 10, 13, 16, 19), Sn1-Lpc (22:5)-W3 [extracellular] → 1-Docosapentenoylglycerophosphocholine (Delta 7, 10, 13, 16, 19), Sn1-Lpc (22:5)-W3 [cytosol]. Transport of 1-Docosapentenoylglycerophosphocholine (Delta 7, 10, 13, 16, 19), Sn1-Lpc (22:5)-W3, Vescicular (EC 3.6.3.44, 3.6.3.1), no gene assigned. PMID 10856719.
- ATP [cytosol] + H2O [cytosol] + 1-Docosapentenoylglycerophosphocholine (Delta 4, 7, 10, 13, 16), Sn1-Lpc (22:5)-W6 [cytosol] → ADP [cytosol] + H+ [cytosol] + Pi [cytosol] + 1-Docosapentenoylglycerophosphocholine (Delta 4, 7, 10, 13, 16), Sn1-Lpc (22:5)-W6 [extracellular]. Transport of 1-Docosapentenoylglycerophosphocholine (Delta 4, 7, 10, 13, 16), Sn1-Lpc (22:5)-W6 (EC 3.6.3.44, 3.6.3.1), encoded by ABCB4 or ATP8B1 or ATP8B2 or ABCA1 or ATP10A. PMID 9070263, 11355874, 25947375.
- 1-Docosapentenoylglycerophosphocholine (Delta 4, 7, 10, 13, 16), Sn1-Lpc (22:5)-W6 [extracellular] → 1-Docosapentenoylglycerophosphocholine (Delta 4, 7, 10, 13, 16), Sn1-Lpc (22:5)-W6 [cytosol]. Transport of 1-Docosapentenoylglycerophosphocholine (Delta 4, 7, 10, 13, 16), Sn1-Lpc (22:5)-W6, Vescicular (EC 3.6.3.44, 3.6.3.1), no gene assigned. PMID 10856719.
- ATP [cytosol] + H2O [cytosol] + 1-Lignocericylglycerophosphocholine (24:0), Lysopc A C24 [cytosol] → ADP [cytosol] + H+ [cytosol] + Pi [cytosol] + 1-Lignocericylglycerophosphocholine (24:0), Lysopc A C24 [extracellular]. Transport of 1-Lignocericylglycerophosphocholine (24:0), Lysopc A C24 (EC 3.6.3.44, 3.6.3.1), encoded by ABCB4 or ATP8B1 or ATP8B2 or ABCA1 or ATP10A. PMID 9070263, 11355874, 25947375.
- 1-Lignocericylglycerophosphocholine (24:0), Lysopc A C24 [extracellular] → 1-Lignocericylglycerophosphocholine (24:0), Lysopc A C24 [cytosol]. Transport of 1-Lignocericylglycerophosphocholine (24:0), Lysopc A C24, Vescicular (EC 3.6.3.44, 3.6.3.1), no gene assigned. PMID 10856719.
- ATP [cytosol] + H2O [cytosol] + 1-Oleoylglycerophosphocholine (Delta 9) [cytosol] → ADP [cytosol] + H+ [cytosol] + Pi [cytosol] + 1-Oleoylglycerophosphocholine (Delta 9) [extracellular]. Transport of 1-Oleoylglycerophosphocholine (Delta 9) (EC 3.6.3.44, 3.6.3.1), encoded by ABCB4 or ATP8B1 or ATP8B2 or ABCA1 or ATP10A. PMID 9070263, 11355874, 25947375.
- 1-Oleoylglycerophosphocholine (Delta 9) [extracellular] → 1-Oleoylglycerophosphocholine (Delta 9) [cytosol]. Transport of 1-Oleoylglycerophosphocholine (Delta 9), Vescicular (EC 3.6.3.44, 3.6.3.1), no gene assigned. PMID 10856719.
- ATP [cytosol] + H2O [cytosol] + 1-Palmitoleoylglycerophosphocholine (Delta 9) [cytosol] → ADP [cytosol] + H+ [cytosol] + Pi [cytosol] + 1-Palmitoleoylglycerophosphocholine (Delta 9) [extracellular]. Transport of 1-Palmitoleoylglycerophosphocholine (Delta 9) (EC 3.6.3.44, 3.6.3.1), encoded by ABCB4 or ATP8B1 or ATP8B2 or ABCA1 or ATP10A. PMID 9070263, 11355874, 25947375.
- 1-Palmitoleoylglycerophosphocholine (Delta 9) [extracellular] → 1-Palmitoleoylglycerophosphocholine (Delta 9) [cytosol]. Transport of 1-Palmitoleoylglycerophosphocholine (Delta 9), Vescicular (EC 3.6.3.44, 3.6.3.1), no gene assigned. PMID 10856719.
- ATP [cytosol] + H2O [cytosol] + 1-Stearoylglycerophosphocholine [cytosol] → ADP [cytosol] + H+ [cytosol] + Pi [cytosol] + 1-Stearoylglycerophosphocholine [extracellular]. Transport of 1-Stearoylglycerophosphocholine (EC 3.6.3.44, 3.6.3.1), encoded by ABCB4 or ATP8B1 or ATP8B2 or ABCA1 or ATP10A. PMID 9070263, 11355874, 25947375.
- 1-Stearoylglycerophosphocholine [extracellular] → 1-Stearoylglycerophosphocholine [cytosol]. Transport of 1-Stearoylglycerophosphocholine, Vescicular (EC 3.6.3.44, 3.6.3.1), no gene assigned. PMID 10856719.
- ATP [cytosol] + H2O [cytosol] + 1-Didecanoylglycerophosphoethanolamine (C12:0 Pe) [cytosol] → ADP [cytosol] + H+ [cytosol] + Pi [cytosol] + 1-Didecanoylglycerophosphoethanolamine (C12:0 Pe) [extracellular]. Transport of 1-Didecanoylglycerophosphoethanolamine (C12:0 Pe) (EC 3.6.3.1), encoded by ATP11A or ATP11C. PMID 25947375.
- 1-Didecanoylglycerophosphoethanolamine (C12:0 Pe) [extracellular] → 1-Didecanoylglycerophosphoethanolamine (C12:0 Pe) [cytosol]. Transport of 1-Didecanoylglycerophosphoethanolamine (C12:0 Pe), Vescicular (EC 3.6.3.44, 3.6.3.1), no gene assigned. PMID 10856719.
- ATP [cytosol] + H2O [cytosol] + 1-Tridecanoylglycerophosphoethanolamine (C13:0 Pe) [cytosol] → ADP [cytosol] + H+ [cytosol] + Pi [cytosol] + 1-Tridecanoylglycerophosphoethanolamine (C13:0 Pe) [extracellular]. Transport of 1-Tridecanoylglycerophosphoethanolamine (C13:0 Pe) (EC 3.6.3.1), encoded by ATP11A or ATP11C. PMID 25947375.
- 1-Tridecanoylglycerophosphoethanolamine (C13:0 Pe) [extracellular] → 1-Tridecanoylglycerophosphoethanolamine (C13:0 Pe) [cytosol]. Transport of 1-Tridecanoylglycerophosphoethanolamine (C13:0 Pe), Vescicular (EC 3.6.3.44, 3.6.3.1), no gene assigned. PMID 10856719.
- ATP [cytosol] + H2O [cytosol] + 1-Myristoylglycerophosphoethanolamine (C14:0 Pe) [cytosol] → ADP [cytosol] + H+ [cytosol] + Pi [cytosol] + 1-Myristoylglycerophosphoethanolamine (C14:0 Pe) [extracellular]. Transport of 1-Myristoylglycerophosphoethanolamine (C14:0 Pe) (EC 3.6.3.1), encoded by ATP11A or ATP11C. PMID 25947375.
- 1-Myristoylglycerophosphoethanolamine (C14:0 Pe) [extracellular] → 1-Myristoylglycerophosphoethanolamine (C14:0 Pe) [cytosol]. Transport of 1-Myristoylglycerophosphoethanolamine (C14:0 Pe), Vescicular (EC 3.6.3.44, 3.6.3.1), no gene assigned. PMID 10856719.
- ATP [cytosol] + H2O [cytosol] + 1-Pentadecanoylglycerophosphoethanolamine (C15:0 Pe) [cytosol] → ADP [cytosol] + H+ [cytosol] + Pi [cytosol] + 1-Pentadecanoylglycerophosphoethanolamine (C15:0 Pe) [extracellular]. Transport of 1-Pentadecanoylglycerophosphoethanolamine (C15:0 Pe) (EC 3.6.3.1), encoded by ATP11A or ATP11C. PMID 25947375.
- 1-Pentadecanoylglycerophosphoethanolamine (C15:0 Pe) [extracellular] → 1-Pentadecanoylglycerophosphoethanolamine (C15:0 Pe) [cytosol]. Transport of 1-Pentadecanoylglycerophosphoethanolamine (C15:0 Pe), Vescicular (EC 3.6.3.44, 3.6.3.1), no gene assigned. PMID 10856719.
- ATP [cytosol] + H2O [cytosol] + 1-Hexadecenoylglycerophosphoethanolamine (C16:1 Pe, Delta 9) [cytosol] → ADP [cytosol] + H+ [cytosol] + Pi [cytosol] + 1-Hexadecenoylglycerophosphoethanolamine (C16:1 Pe, Delta 9) [extracellular]. Transport of 1-Hexadecenoylglycerophosphoethanolamine (C16:1 Pe, Delta 9) (EC 3.6.3.1), encoded by ATP11A or ATP11C. PMID 25947375.
- 1-Hexadecenoylglycerophosphoethanolamine (C16:1 Pe, Delta 9) [extracellular] → 1-Hexadecenoylglycerophosphoethanolamine (C16:1 Pe, Delta 9) [cytosol]. Transport of 1-Hexadecenoylglycerophosphoethanolamine (C16:1 Pe, Delta 9), Vescicular (EC 3.6.3.44, 3.6.3.1), no gene assigned. PMID 10856719.
- ATP [cytosol] + H2O [cytosol] + 1-Heptadecanoylglycerophosphoethanolamine (C17:0 Pe) [cytosol] → ADP [cytosol] + H+ [cytosol] + Pi [cytosol] + 1-Heptadecanoylglycerophosphoethanolamine (C17:0 Pe) [extracellular]. Transport of 1-Heptadecanoylglycerophosphoethanolamine (C17:0 Pe) (EC 3.6.3.1), encoded by ATP11A or ATP11C. PMID 25947375.
- 1-Heptadecanoylglycerophosphoethanolamine (C17:0 Pe) [extracellular] → 1-Heptadecanoylglycerophosphoethanolamine (C17:0 Pe) [cytosol]. Transport of 1-Heptadecanoylglycerophosphoethanolamine (C17:0 Pe), Vescicular (EC 3.6.3.44, 3.6.3.1), no gene assigned. PMID 10856719.
- ATP [cytosol] + H2O [cytosol] + 1-Eicosatrienoylglycerophosphoethanolamine (Delta 11, 14, 17), Lpe (20:3) [cytosol] → ADP [cytosol] + H+ [cytosol] + Pi [cytosol] + 1-Eicosatrienoylglycerophosphoethanolamine (Delta 11, 14, 17), Lpe (20:3) [extracellular]. 1-Eicosatrienoylglycerophosphoethanolamine (Delta 11, 14, 17), Lpe (20:3) (EC 3.6.3.1), encoded by ATP11A or ATP11C. PMID 25947375.
- 1-Eicosatrienoylglycerophosphoethanolamine (Delta 11, 14, 17), Lpe (20:3) [extracellular] → 1-Eicosatrienoylglycerophosphoethanolamine (Delta 11, 14, 17), Lpe (20:3) [cytosol]. 1-Eicosatrienoylglycerophosphoethanolamine (Delta 11, 14, 17), Lpe (20:3), Vescicular (EC 3.6.3.44, 3.6.3.1), no gene assigned. PMID 10856719.
- ATP [cytosol] + H2O [cytosol] + 1-Docosahexenoylglyceroethanolamine (Delta 4, 7, 10, 13, 16, 19), Lpe (22:6) [cytosol] → ADP [cytosol] + H+ [cytosol] + Pi [cytosol] + 1-Docosahexenoylglyceroethanolamine (Delta 4, 7, 10, 13, 16, 19), Lpe (22:6) [extracellular]. Transport of 1-Docosahexenoylglyceroethanolamine (Delta 4, 7, 10, 13, 16, 19), Lpe (22:6) (EC 3.6.3.1), encoded by ATP11A or ATP11C. PMID 25947375.
- 1-Docosahexenoylglyceroethanolamine (Delta 4, 7, 10, 13, 16, 19), Lpe (22:6) [extracellular] → 1-Docosahexenoylglyceroethanolamine (Delta 4, 7, 10, 13, 16, 19), Lpe (22:6) [cytosol]. Transport of 1-Docosahexenoylglyceroethanolamine (Delta 4, 7, 10, 13, 16, 19), Lpe (22:6), Vescicular (EC 3.6.3.44, 3.6.3.1), no gene assigned. PMID 10856719.
- ATP [cytosol] + H2O [cytosol] + 2-Linoleoylglycerophosphoethanolamine [cytosol] → ADP [cytosol] + H+ [cytosol] + Pi [cytosol] + 2-Linoleoylglycerophosphoethanolamine [extracellular]. Transport of 2-Linoleoylglycerophosphoethanolamine (EC 3.6.3.1), encoded by ATP11A or ATP11C. PMID 25947375.
- 2-Linoleoylglycerophosphoethanolamine [extracellular] → 2-Linoleoylglycerophosphoethanolamine [cytosol]. Transport of 2-Linoleoylglycerophosphoethanolamine, Vescicular (EC 3.6.3.44, 3.6.3.1), no gene assigned. PMID 10856719.
- ATP [cytosol] + H2O [cytosol] + 1-Arachidonoyl-Sn-Glycero-3-Phosphoethanolamine [cytosol] → ADP [cytosol] + H+ [cytosol] + Pi [cytosol] + 1-Arachidonoyl-Sn-Glycero-3-Phosphoethanolamine [extracellular]. Transport of 1-Arachidonoyl-Sn-Glycero-3-Phosphoethanolamine (EC 3.6.3.1), encoded by ATP11A or ATP11C. PMID 25947375.
- 1-Arachidonoyl-Sn-Glycero-3-Phosphoethanolamine [extracellular] → 1-Arachidonoyl-Sn-Glycero-3-Phosphoethanolamine [cytosol]. Transport of 1-Arachidonoyl-Sn-Glycero-3-Phosphoethanolamine, Vescicular (EC 3.6.3.44, 3.6.3.1), no gene assigned. PMID 10856719.
- ATP [cytosol] + H2O [cytosol] + 1-Dihomo-Linolenoylglycerophosphoethanolamine (20:3, Delta 8, 11, 14) [cytosol] → ADP [cytosol] + H+ [cytosol] + Pi [cytosol] + 1-Dihomo-Linolenoylglycerophosphoethanolamine (20:3, Delta 8, 11, 14) [extracellular]. Transport of 1-Dihomo-Linolenoylglycerophosphoethanolamine (20:3, Delta 8, 11, 14) (EC 3.6.3.1), encoded by ATP11A or ATP11C. PMID 25947375.
- 1-Dihomo-Linolenoylglycerophosphoethanolamine (20:3, Delta 8, 11, 14) [extracellular] → 1-Dihomo-Linolenoylglycerophosphoethanolamine (20:3, Delta 8, 11, 14) [cytosol]. Transport of 1-Dihomo-Linolenoylglycerophosphoethanolamine (20:3, Delta 8, 11, 14), Vescicular (EC 3.6.3.44, 3.6.3.1), no gene assigned. PMID 10856719.
- ATP [cytosol] + H2O [cytosol] + 1-Linoleoylglycerophosphoethanolamine (Delta 9,12) [cytosol] → ADP [cytosol] + H+ [cytosol] + Pi [cytosol] + 1-Linoleoylglycerophosphoethanolamine (Delta 9,12) [extracellular]. Transport of 1-Linoleoylglycerophosphoethanolamine (Delta 9, 12) (EC 3.6.3.1), encoded by ATP11A or ATP11C. PMID 25947375.
- 1-Linoleoylglycerophosphoethanolamine (Delta 9,12) [extracellular] → 1-Linoleoylglycerophosphoethanolamine (Delta 9,12) [cytosol]. Transport of 1-Linoleoylglycerophosphoethanolamine (Delta 9, 12), Vescicular (EC 3.6.3.44, 3.6.3.1), no gene assigned. PMID 10856719.
- ATP [cytosol] + H2O [cytosol] + 1-Palmitoylglycerophosphoethanolamine [cytosol] → ADP [cytosol] + H+ [cytosol] + Pi [cytosol] + 1-Palmitoylglycerophosphoethanolamine [extracellular]. Transport of 1-Palmitoylglycerophosphoethanolamine (EC 3.6.3.1), encoded by ATP11A or ATP11C. PMID 25947375.
- 1-Palmitoylglycerophosphoethanolamine [extracellular] → 1-Palmitoylglycerophosphoethanolamine [cytosol]. Transport of 1-Palmitoylglycerophosphoethanolamine, Vescicular (EC 3.6.3.1), no gene assigned. PMID 10856719.
- ATP [cytosol] + H2O [cytosol] + 1-Oleoylglycerophosphoethanolamine (Delta 9) [cytosol] → ADP [cytosol] + H+ [cytosol] + Pi [cytosol] + 1-Oleoylglycerophosphoethanolamine (Delta 9) [extracellular]. Transport of 1-Oleoylglycerophosphoethanolamine (Delta 9) (EC 3.6.3.1), encoded by ATP11A or ATP11C. PMID 25947375.
- 1-Oleoylglycerophosphoethanolamine (Delta 9) [extracellular] → 1-Oleoylglycerophosphoethanolamine (Delta 9) [cytosol]. Transport of 1-Oleoylglycerophosphoethanolamine (Delta 9), Vescicular (EC 3.6.3.1), no gene assigned. PMID 10856719.
- ATP [cytosol] + H2O [cytosol] + 1-Palmitoylglycerophosphocholine [cytosol] → ADP [cytosol] + H+ [cytosol] + Pi [cytosol] + 1-Palmitoylglycerophosphocholine [extracellular]. Transport of 1-Palmitoylglycerophosphocholine (EC 3.6.3.44, 3.6.3.1), encoded by ABCB4 or ATP8B1 or ATP8B2 or ABCA1 or ATP10A. PMID 9070263, 11355874, 25947375.
- 1-Palmitoylglycerophosphocholine [extracellular] → 1-Palmitoylglycerophosphocholine [cytosol]. Transport of 1-Palmitoylglycerophosphocholine, Vescicular (EC 3.6.3.44, 3.6.3.1), no gene assigned. PMID 10856719.
- ATP [cytosol] + H2O [cytosol] + 1-Stearoylglycerophosphoethanolamine [cytosol] → ADP [cytosol] + H+ [cytosol] + Pi [cytosol] + 1-Stearoylglycerophosphoethanolamine [extracellular]. Transport of 1-Stearoylglycerophosphoethanolamine (EC 3.6.3.1), encoded by ATP11A or ATP11C. PMID 25947375.
- 1-Stearoylglycerophosphoethanolamine [extracellular] → 1-Stearoylglycerophosphoethanolamine [cytosol]. Transport of 1-Stearoylglycerophosphoethanolamine, Vescicular (EC 3.6.3.1), no gene assigned. PMID 10856719.
- methylamine [cytosol] ⇌ methylamine [extracellular]. Facilitated Diffusion via Aquaporin into Extracellular Space (EC 3.6.3.44), encoded by AQP8. PMID 15948717.
- H+ [cytosol] + methylamine [extracellular] ⇌ H+ [extracellular] + methylamine [cytosol]. Transport via Proton Antiport (Ammonium Transporter Rh Type C Or Type B) into Extracellular Space, encoded by RHBG or RHCG.
- Na+ [extracellular] + hexadecenoylcarnitine(9) [extracellular] → hexadecenoylcarnitine(9) [cytosol] + Na+ [cytosol]. Uptake via Octn2 Transporter into Extracellular Space, encoded by SLC1A5 or SLC22A5. PMID 9685390, 11306651.
- hexadecenoylcarnitine(9) [cytosol] ⇌ hexadecenoylcarnitine(9) [extracellular]. Passive Diffusion into Extracellular Space, no gene assigned. PMID 26037250.
- calcitriol [extracellular] → calcitriol [cytosol]. Transport As Vitamin D, encoded by NPC1L1 or SCARB1 or CD36.
- calcitriol [cytosol] → calcitriol [extracellular]. Assumed Passive Diffusion into Extracellular Space, no gene assigned.
- ATP [cytosol] + H2O [cytosol] + omega-muricholic acid [cytosol] → ADP [cytosol] + H+ [cytosol] + Pi [cytosol] + omega-muricholic acid [extracellular]. MAR10082, encoded by ABCB11 or ABCC3. PMID 17404808, 19498215.
- 2 Na+ [extracellular] + omega-muricholic acid [extracellular] → 2 Na+ [cytosol] + omega-muricholic acid [cytosol]. MAR10118, encoded by SLC10A1. PMID 17404808, 19498215.
- ATP [cytosol] + H2O [cytosol] + hyocholic acid [cytosol] → ADP [cytosol] + H+ [cytosol] + Pi [cytosol] + hyocholic acid [extracellular]. MAR10103, encoded by ABCB11 or ABCC3. PMID 17404808, 19498215.
- 2 Na+ [extracellular] + hyocholic acid [extracellular] → 2 Na+ [cytosol] + hyocholic acid [cytosol]. MAR10119, encoded by SLC10A1. PMID 17404808, 19498215.
- ATP [cytosol] + H2O [cytosol] + dehydrocholic acid [cytosol] → ADP [cytosol] + H+ [cytosol] + Pi [cytosol] + dehydrocholic acid [extracellular]. MAR10110, encoded by ABCB11 or ABCC3. PMID 17404808, 19498215.
- 2 Na+ [extracellular] + dehydrocholic acid [extracellular] → 2 Na+ [cytosol] + dehydrocholic acid [cytosol]. MAR10120, encoded by SLC10A1. PMID 17404808, 19498215.
- ATP [cytosol] + H2O [cytosol] + tauro-hyodeoxycholic acid [cytosol] → ADP [cytosol] + H+ [cytosol] + Pi [cytosol] + tauro-hyodeoxycholic acid [extracellular]. MAR10125, encoded by ABCB11 or ABCC3. PMID 17404808, 19498215.
- 2 Na+ [extracellular] + tauro-hyodeoxycholic acid [extracellular] → 2 Na+ [cytosol] + tauro-hyodeoxycholic acid [cytosol]. MAR10127, encoded by SLC10A1. PMID 17404808, 19498215.